# Phospholipid Biosynthesis CL(16:1(9Z)/19:0/16:1(9Z)/19:0) (SMP0122164, PW123472)

Organism: Pseudomonas aeruginosa
Category: Metabolic
Propagated by homology from PW001962

## Reactions and transport
1. Dihydroxyacetone phosphate + Hydrogen Ion + NADPH => NADP + Glycerol 3-phosphate; enzyme: glycerol-3-phosphate dehydrogenase (aerobic); EC 1.1.1.94
2. Palmitoleyl-CoA + Glycerol 3-phosphate => Coenzyme A + LPA(16:1(9Z)/0:0); enzyme: Glycerol-3-phosphate acyltransferase (plsB)
3. LPA(16:1(9Z)/0:0) + acyl-[acp] => a holo-[acyl-carrier protein] + PA(16:1(9Z)/19:0); EC 2.3.1.51
4. Cytidine triphosphate + Hydrogen Ion + PA(16:1(9Z)/19:0) => CDP-DG(16:1(9Z)/19:0) + Pyrophosphate
5. CDP-DG(16:1(9Z)/19:0) + Glycerol 3-phosphate => Cytidine monophosphate + Hydrogen Ion + PGP(16:1(9Z)/19:0); EC 2.7.8.5
6. Water + PGP(16:1(9Z)/19:0) => PG(16:1(9Z)/19:0) + Phosphate; enzyme: phosphatidylglycerophosphatase
7. 2 PG(16:1(9Z)/19:0) => Glycerol + CL(16:1(9Z)/19:0/16:1(9Z)/19:0); enzyme: cardiolipin synthase (clsA); EC 2.7.8.-
8. CDP-DG(16:1(9Z)/19:0) + L-Serine => Cytidine monophosphate + Hydrogen Ion + PS(16:1(9Z)/19:0)
9. Hydrogen Ion + PS(16:1(9Z)/19:0) => PE(16:1(9Z)/19:0) + Carbon dioxide; enzyme: Phosphatidylserine decarboxylase proenzyme (psd)
10. PE(16:1(9Z)/19:0) + PG(16:1(9Z)/19:0) => Ethanolamine + CL(16:1(9Z)/19:0/16:1(9Z)/19:0)
11. Nonadecanoyl-CoA + LPA(16:1(9Z)/0:0) => Coenzyme A + PA(16:1(9Z)/19:0)
12. acyl-[acp] + Glycerol 3-phosphate => a holo-[acyl-carrier protein] + LPA(16:1(9Z)/0:0); enzyme: Glycerol-3-phosphate acyltransferase (plsB); EC 2.3.1.15

## Linked pathways
Glycolysis and Pyruvate Dehydrogenase (SMP0000807) via Dihydroxyacetone phosphate

## Proteins
Cardiolipin synthase A (clsA, B7V5T6); acyl-[acp]; Phosphatidylserine decarboxylase proenzyme (psd, A6VD70); Glycerol-3-phosphate acyltransferase (plsB, B7V2U0)

## Metabolites
CDP-DG(16:1(9Z)/19:0); CL(16:1(9Z)/19:0/16:1(9Z)/19:0); Carbon dioxide; Coenzyme A; Cytidine monophosphate; Cytidine triphosphate; Dihydroxyacetone phosphate; Ethanolamine; Glycerol; Glycerol 3-phosphate; Hydrogen Ion; L-Serine; LPA(16:1(9Z)/0:0); NADP; NADPH; Nonadecanoyl-CoA; PA(16:1(9Z)/19:0); PE(16:1(9Z)/19:0); PG(16:1(9Z)/19:0); PGP(16:1(9Z)/19:0); PS(16:1(9Z)/19:0); Palmitoleyl-CoA; Phosphate; Pyrophosphate; Water; a holo-[acyl-carrier protein]

## Summary
Phospholipids are membrane components in P. aeruginosa. All phospholipids contain sn-glycerol-3-phosphate esterified with fatty acids at the sn-1 and sn-2 positions. The reaction starts from a glycerone phosphate (dihydroxyacetone phosphate) produced in glycolysis. The glycerone phosphate is transformed into an sn-glycerol 3-phosphate (glycerol 3 phosphate) by NADPH-driven glycerol-3-phosphate dehydrogenase. sn-Glycerol 3-phosphate is transformed to a 1-acyl-sn-glycerol 3-phosphate (lysophosphatidic acid). This can be achieved by an sn-glycerol-3-phosphate acyltransferase that interacts either with a long-chain acyl-CoA or with an acyl-[acp]. The 1-acyl-sn-glycerol 3-phosphate is transformed into a 1,2-diacyl-sn-glycerol 3-phosphate (phosphatidic acid) through a 1-acylglycerol-3-phosphate O-acyltransferase. This compound is then converted into a CPD-diacylglycerol through a CTP phosphatidate cytididyltransferase. CPD-diacylglycerol can be transformed either into an L-1-phosphatidylserine or an L-1-phosphatidylglycerol-phosphate through a phosphatidylserine synthase or a phosphatidylglycerophosphate synthase, respectively. The L-1-phosphatidylserine transforms into L-1-phosphatidylethanolamine through a phosphatidylserine decarboxylase. On the other hand, L-1-phosphatidylglycerol-phosphate gets transformed into an L-1-phosphatidyl-glycerol through a phosphatidylglycerophosphatase. These 2 products combine to produce a cardiolipin and an ethanolamine. The L-1 phosphatidyl-glycerol can also interact with cardiolipin synthase resulting in a glycerol and a cardiolipin.